I49 (AGStecher/OMM12-Resource): (R)-cysteate degradation
Organism: Limosilactobacillus reuteri
8 reactions and 6 genes.

reaction | equation | compartment | EC | gene rule | PMID
rxn00260_c0: L-Aspartate:2-oxoglutarate aminotransferase | 2-Oxoglutarate + L-Aspartate <-> L-Glutamate + Oxaloacetate | cytosol | 2.6.1.1 | QQR14494_1 or QQR14873_1 or QQR14978_1 or QQR15534_1 | -
rxn00493_c0: L-Phenylalanine:2-oxoglutarate aminotransferase | 2-Oxoglutarate + L-Phenylalanine <-> L-Glutamate + Phenylpyruvate | cytosol | 2.6.1.57 | QQR14494_1 or QQR14873_1 or QQR14978_1 or QQR15257_1 or QQR15534_1 | -
rxn00527_c0: L-Tyrosine:2-oxoglutarate aminotransferase | 2-Oxoglutarate + L-Tyrosine <-> L-Glutamate + p-hydroxyphenylpyruvate | cytosol | 2.6.1.57 | QQR14494_1 or QQR14873_1 or QQR14978_1 or QQR15257_1 or QQR15534_1 | -
rxn00647_c0: L-Cysteine:2-oxoglutarate aminotransferase | 2-Oxoglutarate + L-Cysteine <-> L-Glutamate + Mercaptopyruvate | cytosol | 2.6.1.1 | QQR14494_1 or QQR14873_1 or QQR14978_1 or QQR15534_1 | -
rxn01757_c0: L-Cysteate:2-oxoglutarate aminotransferase | 2-Oxoglutarate + L-Cysteate <-> L-Glutamate + 3-Sulfopyruvate | cytosol | 2.6.1.1 | QQR14494_1 or QQR14873_1 or QQR14978_1 or QQR15534_1 | -
rxn01906_c0: 3-Sulfino-L-alanine:2-oxoglutarate aminotransferase | 2-Oxoglutarate + 3-Sulfinoalanine <-> L-Glutamate + 3-Sulfinopyruvate | cytosol | 2.6.1.1 | QQR14494_1 or QQR14873_1 or QQR14978_1 or QQR15534_1 | -
rxn15507_c0: L-erythro-4-Hydroxyglutamate:2-oxoglutarate aminotransferase | 2-Oxoglutarate + (2S,4R)-2-amino-4-hydroxypentanedioate <-> L-Glutamate + (2R)-2-hydroxy-4-oxopentanedioate | cytosol | 2.6.1.1 | QQR14494_1 or QQR14873_1 or QQR14978_1 or QQR15534_1 | -
rxn04934_c0: (R)-2-hydroxyacid:NAD+ oxidoreductase | NAD + (2R)-3-Sulfolactate <-> H+ + NADH + 3-Sulfopyruvate | cytosol | 1.1.1.337 | QQR14900_1 | -